1262825.0 (lanl/friendlyNets): Reactions with no subsystem (part 2 of 2)
Organism: Clostridium sp. CAG:590
225 reactions and 182 genes.

reaction | equation | compartment | EC | gene rule | PMID
isotetradecanoyl-phosphatidate cytidylyltransferase | 1,2-diisotetradecanoyl-sn-glycerol 3-phosphate + CTP => CDP-1,2-diisotetradecanoylglycerol + PPi + H+ | cytosol | 2.7.7.41 | CCX86418.1 | -
4-methyl-3-oxo-pentanoyl-ACP:NADP+ oxidoreductase | 4-methyl-3-oxo-pentanoyl-ACP + NADPH + H+ <=> 4-methyl-3-hydroxy-pentanoyl-ACP + NADP | cytosol | 1.1.1.0 | CCX89399.1 or CCX89405.1 | -
10-methyl-3-oxo-undecanoyl-ACP:NADP+ oxidoreductase | 10-methyl-3-oxo-undecanoyl-ACP + NADPH + H+ <=> 10-methyl-3-hydroxy-undecanoyl-ACP + NADP | cytosol | 1.1.1.0 | CCX89399.1 or CCX89405.1 | -
5-methyl-3-oxo-hexanoyl-ACP:NADP+ oxidoreductase | 5-methyl-3-oxo-hexanoyl-ACP + NADPH + H+ <=> 5-methyl-3-hydroxy-hexanoyl-ACP + NADP | cytosol | 1.1.1.0 | CCX89399.1 or CCX89405.1 | -
isoheptadecanoyl-lipoteichoic acid synthesis (n=24), linked, unsubstituted | Diglucosyl-1,2 diisoheptadecanoylglycerol + 24 CDPglycerol <=> Isoheptadecanoyllipoteichoic acid (n=24), linked, unsubstituted + 24 CMP + 24 H+ | cytosol | 2.7.8.12 | CCX89034.1 or CCX89023.1 | -
Undecaprenyl-diphospho-N-acetylmuramoyl-(N-acetylglucosamine)- | Undecaprenyl-diphospho-N-acetylmuramoyl-(N-acetylglucosamine)-L-alanyl-D-glutamyl-L-lysyl-D-alanyl-D-alanine + ATP + NH3 => Undecaprenyl-diphospho-N-acetylmuramoyl-(N-acetylglucosamine)-L-alanyl-D-glutaminyl-L-lysyl-D-alanyl-D-alanine + ADP + Phosphate + H+ | cytosol | 6.3.1.2 | CCX89291.1 | -
guanylate kinase (GMP:dATP) | H+ + dATP + GMP <=> GDP + dADP | cytosol | - | CCX87225.1 | -
RNA transcription | => RNA transcription | cytosol | - | (CCX89461.1 or CCX89460.1) and CCX87013.1 and CCX86130.1 and CCX89003.1 and CCX89538.1 and (CCX89461.1 or CCX89460.1) and CCX88757.1 | -
murein D,D-carboxypeptidase (murein5p4p) (periplasm) | two linked disacharide pentapeptide and tetrapeptide murein units (uncrosslinked, middle of chain) + H2O <=> D-Alanine + two linked disacharide tetrapeptide murein units (uncrosslinked, middle of chain) | cytosol | 3.4.16.4 | CCX88874.1 or CCX88936.1 or CCX85950.1 or CCX86090.1 or CCX88695.1 or CCX89567.1 or CCX88879.1 | -
murein D,D-carboxypeptidase (murein5px4p) (periplasm) | two disacharide linked murein units, pentapeptide crosslinked tetrapeptide (A2pm->D-ala) (middle of chain) + H2O <=> D-Alanine + two disacharide linked murein units, tetrapeptide corsslinked tetrapeptide (A2pm->D-ala) (middle of chain) | cytosol | 3.4.16.4 | CCX88874.1 or CCX88936.1 or CCX85950.1 or CCX86090.1 or CCX88695.1 or CCX89567.1 or CCX88879.1 | -
D-alanine-poly(phosphoribitol) ligase | 45 ATP + 45 D-Alanine + Prenol-45n teichoic acid => 45 PPi + 45 AMP + 90 H+ + Prenol-45n teichoic acid-alanine substituted | cytosol | 6.1.1.13 | - | -
stearoyl-lipoteichoic acid synthesis (n=24), unlinked, D-alanine substituted | 24 ATP + 24 D-Alanine + Stearoyllipoteichoic acid (n=24), linked, unsubstituted => 24 PPi + 24 AMP + 48 H+ + Stearoyllipoteichoic acid (n=24), linked, D-alanine substituted | cytosol | - | - | -
murein D,D-endopeptidase (murein4px4p) (periplasm) | two disacharide linked murein units, tetrapeptide corsslinked tetrapeptide (A2pm->D-ala) (middle of chain) + H2O <=> two linked disacharide tetrapeptide murein units (uncrosslinked, middle of chain) | cytosol | - | CCX88874.1 or CCX88936.1 or CCX85950.1 or CCX86090.1 or CCX88695.1 or CCX89567.1 or CCX88879.1 | -
3-hydroxyacyl-[acyl-carrier-protein] dehydratase (n-C18:1) | (R)-3-hydroxy-cis-vacc-11-enoyl-[acyl-carrier protein] <=> trans-3-cis-11-vacceoyl-[acyl-carrier protein] + H2O | cytosol | 4.2.1.61 | CCX88835.1 | -
CDP-diacylglycerol synthetase (n-C12:0) | 1,2-didodecanoyl-sn-glycerol 3-phosphate + CTP => CDP-1,2-didodecanoylglycerol + PPi + H+ | cytosol | 2.7.7.41 | CCX86418.1 | -
7-methyl-3-oxo-octanoyl-ACP:NADP+ oxidoreductase | 7-methyl-3-oxo-octanoyl-ACP + NADPH + H+ <=> NADP + 7-methyl-3-hydroxy-octanoyl-ACP | cytosol | 1.1.1.0 | CCX89399.1 or CCX89405.1 | -
7-methyl-3-hydroxy-octanoyl-ACP hydro-lyase | 7-methyl-3-hydroxy-octanoyl-ACP <=> 7-methyl-trans-oct-2-enoyl-ACP + H2O | cytosol | 4.2.1.0 | CCX88835.1 | -
aminopeptidase | Ala-Leu + H2O => L-Alanine + L-Leucine | cytosol | 3.4.13.18 | CCX86121.1 or CCX89543.1 or CCX88302.1 | -
isotetradecanoyl-lipoteichoic acid synthesis (n=24), linked, unsubstituted | Diglucosyl-1,2 diisotetradecanoylglycerol + 24 CDPglycerol <=> Isotetradecanoyllipoteichoic acid (n=24), linked, unsubstituted + 24 CMP + 24 H+ | cytosol | 2.7.8.12 | CCX89034.1 or CCX89023.1 | -
FACOAL170(anteiso) | fa12 + ATP + CoA => fa12coa + PPi + AMP | cytosol | 6.2.1.3 | CCX89459.1 or CCX89376.1 or CCX89396.1 | -
Protein biosynthesis | => Protein biosynthesis | cytosol | - | CCX89513.1 or CCX87183.1 or (CCX88652.1 and CCX86932.1 and CCX89290.1 and CCX85923.1 and CCX89465.1 and CCX89562.1 and CCX88956.1 and CCX89547.1 and CCX89549.1 and CCX88762.1 and CCX88900.1 and CCX89552.1 and CCX86800.1 and (CCX86954.1 or CCX85427.1) and CCX89541.1 and CCX89532.1 and (CCX85529.1 or CCX88663.1) and CCX89558.1 and CCX86366.1 and CCX86801.1 and CCX89561.1 and CCX89566.1 and CCX89213.1 and CCX89533.1 and CCX89565.1 and CCX89457.1 and CCX89066.1 and CCX86083.1 and CCX89555.1 and CCX89212.1 and CCX87011.1 and CCX85871.1 and CCX88892.1 and CCX89563.1 and CCX89214.1 and CCX89553.1 and CCX85899.1 and CCX89546.1 and CCX88854.1 and CCX89564.1 and CCX88714.1 and CCX87178.1 and CCX88899.1 and CCX89559.1 and CCX87299.1 and CCX88138.1 and CCX89556.1 and CCX88746.1 and CCX87185.1 and CCX89550.1 and CCX89531.1 and CCX89551.1 and CCX89288.1 and CCX86626.1 and CCX88597.1 and CCX86295.1 and CCX89548.1 and CCX89537.1 and CCX89539.1 and CCX89252.1 and CCX89263.1 and CCX86625.1 and CCX88598.1 and CCX89540.1 and CCX89560.1 and CCX89579.1 and CCX89557.1 and CCX88958.1 and CCX89554.1) or CCX89464.1 | -
14-methyl-3-oxo-pentadecanoyl-ACP:NADP+ oxidoreductase | 14-methyl-3-oxo-pentadecanoyl-ACP + NADPH + H+ <=> 14-methyl-3-hydroxy-pentadecanoyl-ACP + NADP | cytosol | 1.1.1.0 | CCX89399.1 or CCX89405.1 | -
polyphosphate kinase | ATP + Phosphate <=> ADP + PPi | cytosol | 2.7.4.1 | CCX86803.1 | -
dTDP-6-deoxy-L-mannose:NADP+ 4-oxidoreductase | GDP-L-rhamnose + NADP <=> GDP-4-oxo-L-rhamnose + NADPH + H+ | cytosol | 1.1.1.133 | CCX86925.1 | -
6-methyl-3-oxo-octanoyl-ACP:NADP+ oxidoreductase | 6-methyl-3-oxo-octanoyl-ACP + NADPH + H+ <=> NADP + 6-methyl-3-hydroxy-octanoyl-ACP | cytosol | 1.1.1.0 | CCX89399.1 or CCX89405.1 | -
6-methyl-3-hydroxy-octanoyl-ACP hydro-lyase | 6-methyl-3-hydroxy-octanoyl-ACP <=> 6-methyl-trans-oct-2-enoyl-ACP + H2O | cytosol | 4.2.1.0 | CCX88835.1 | -
CDP-diacylglycerol synthetase (n-C16:1) | 1,2-dihexadec-9-enoyl-sn-glycerol 3-phosphate + CTP => CDP-1,2-dihexadec-9-enoylglycerol + PPi + H+ | cytosol | 2.7.7.41 | CCX86418.1 | -
anteisopentadecanoyl-phosphatidate cytidylyltransferase | 1,2-dianteisopentadecanoyl-sn-glycerol 3-phosphate + CTP => PPi + H+ + CDP-1,2-dianteisopentadecanoylglycerol | cytosol | 2.7.7.41 | CCX86418.1 | -
N-Acetyl-D-glucosamine(anhydrous)N-Acetylmuramyl-tripeptide amidase | N-Acetyl-D-glucosamine(anhydrous)N-Acetylmuramyl-tripeptide + H2O <=> L-alanine-D-glutamate-meso-2,6-diaminoheptanedioate + N-Acetyl-D-glucosamine(anhydrous)N-Acetylmuramic acid | cytosol | - | CCX88672.1 or CCX86963.1 or CCX89156.1 or CCX89181.1 | -
anhydrous-N-Acetylmuramyl-tripeptide amidase | 1,6-anhydrous-N-Acetylmuramyl-tripeptide + H2O <=> 1,6-anhydrous-N-Acetylmuramate + L-alanine-D-glutamate-meso-2,6-diaminoheptanedioate | cytosol | - | CCX88672.1 or CCX86963.1 or CCX89156.1 or CCX89181.1 | -
anhydrous-N-Acetylmuramyl-tetrapeptide amidase | 1,6-anhydrous-N-Acetylmuramyl-tetrapeptide + H2O <=> L-alanine-D-glutamate-meso-2,6-diaminoheptanedioate-D-alanine + 1,6-anhydrous-N-Acetylmuramate | cytosol | - | CCX88672.1 or CCX86963.1 or CCX89156.1 or CCX89181.1 | -
N-Acetyl-D-glucosamine(anhydrous)N-Acetylmuramyl-tetrapeptide amidase | N-Acetyl-D-glucosamine(anhydrous)N-Acetylmuramyl-tetrapeptide + H2O <=> L-alanine-D-glutamate-meso-2,6-diaminoheptanedioate-D-alanine + N-Acetyl-D-glucosamine(anhydrous)N-Acetylmuramic acid | cytosol | - | CCX88672.1 or CCX86963.1 or CCX89156.1 or CCX89181.1 | -
12-methyl-3-oxo-tetra-decanoyl-ACP:NADP+ oxidoreductase | 12-methyl-3-oxo-tetra-decanoyl-ACP + NADPH + H+ <=> NADP + 12-methyl-3-hydroxy-tetra-decanoyl-ACP | cytosol | 1.1.1.0 | CCX89399.1 or CCX89405.1 | -
12-methyl-3-hydroxy-tetra-decanoyl-ACP hydro-lyase | 12-methyl-3-hydroxy-tetra-decanoyl-ACP <=> 12-methyl-trans-tetra-dec-2-enoyl-ACP + H2O | cytosol | 4.2.1.0 | CCX88835.1 | -
Lysophospholipase L2 (2-acylglycerophosphoglycerol, n-C14:1) | 2-Acyl-sn-glycero-3-phosphoglycerol tetradec-7-enoyl + H2O => H+ + Glycerophosphoglycerol + tetradecenoate | cytosol | 3.1.1.5 | CCX85316.1 | -
14-methyl-3-oxo-hexa-decanoyl-ACP:NADP+ oxidoreductase | 14-methyl-3-oxo-hexa-decanoyl-ACP + NADPH + H+ <=> 14-methyl-3-hydroxy-hexa-decanoyl-ACP + NADP | cytosol | 1.1.1.0 | CCX89399.1 or CCX89405.1 | -
3-Phospho-D-glyceroyl phosphate phosphohydrolase | H2O + 1,3-Bisphospho-D-glycerate => Phosphate + H+ + 3-Phosphoglycerate | cytosol | 3.6.1.7 | CCX89237.1 | -
11-methyl-3-oxo-dodecanoyl-ACP:NADP+ oxidoreductase | 11-methyl-3-oxo-dodecanoyl-ACP + NADPH + H+ <=> 11-methyl-3-hydroxy-dodecanoyl-ACP + NADP | cytosol | 1.1.1.0 | CCX89399.1 or CCX89405.1 | -
15-methyl-3-oxo-hexa-decanoyl-ACP:NADP+ oxidoreductase | 15-methyl-3-oxo-hexa-decanoyl-ACP + NADPH + H+ <=> 15-methyl-3-hydroxy-hexa-decanoyl-ACP + NADP | cytosol | 1.1.1.0 | CCX89399.1 or CCX89405.1 | -
ATP:D-fructose 6-phosphotransferase | D-Fructose + ATP => ADP + H+ + D-fructose-6-phosphate | cytosol | 2.7.1.1, 2.7.1.4 | CCX86246.1 | -
D-glucose-6-phosphate aldose-ketose-isomerase | D-glucose-6-phosphate <=> D-fructose-6-phosphate | cytosol | 5.3.1.9 | CCX89472.1 | -
Arbutin 6-phosphate glucohydrolase | H2O + Arbutin-6P <=> D-glucose-6-phosphate + Quinol | cytosol | 3.2.1.86 | CCX88618.1 or CCX86593.1 or CCX88619.1 or CCX86978.1 | -
1-octadec-7-enoyl-sn-glycerol 3-phosphate O-acyltransferase (n-C18:1) | Octadecenoyl-ACP + H+ + 1-octadec-11-enoyl-sn-glycerol 3-phosphate => 1,2-dioctadec-11-enoyl-sn-glycerol 3-phosphate + ACP | cytosol | 2.3.1.51 | CCX89470.1 or CCX89519.1 | -
CDP-diacylglycerol synthetase (n-C18:1) | CTP + 1,2-dioctadec-11-enoyl-sn-glycerol 3-phosphate => PPi + H+ + CDP-1,2-dioctadec-11-enoylglycerol | cytosol | 2.7.7.41 | CCX86418.1 | -
6-phospho-beta-glucosidase | H2O + Salicin-6P => D-glucose-6-phosphate + Saligenin | cytosol | - | CCX88618.1 or CCX86593.1 or CCX88619.1 or CCX86978.1 | -
anteisoheptadecanoyl-phosphatidate cytidylyltransferase | 1,2-dianteisoheptadecanoyl-sn-glycerol 3-phosphate + CTP => CDP-1,2-dianteisoheptadecanoylglycerol + PPi + H+ | cytosol | 2.7.7.41 | CCX86418.1 | -
3-hydroxyacyl-[acyl-carrier-protein] dehydratase (n-C18:0) | R-3-Hydroxyoctadecanoyl-acyl-carrierprotein- <=> trans-octadec-2-enoyl-[acyl-carrier protein] + H2O | cytosol | 4.2.1.61 | CCX88835.1 | -
teichuronic acid (n=45), unlinked, GalNAc-GlcA repeated | 45 UDP-N-acetyl-D-galactosamine + 45 UDPglucuronate <=> teichuronic acid (GlcA + GalNac, 45 repeating unit) + 45 UDP + 45 UMP | cytosol | - | CCX89039.1 | -
3-Oxooctodecanoyl-ACP:malonyl-[acyl-carrier-protein] C-acyltransferase (decarboxylating) | hexadecanoyl-acp + Malonyl-acyl-carrierprotein- => CO2 + ACP + 3-Oxooctodecanoyl-ACP | cytosol | 2.3.1.0 | CCX88836.1 | -
3-Hydroxyoctodecanoyl-ACP:NADP+ oxidoreductase | 3-Oxooctodecanoyl-ACP + NADPH + H+ <=> 3-Hydroxyoctodecanoyl-ACP + NADP | cytosol | 1.1.1.0 | CCX89399.1 or CCX89405.1 | -
trans-Octodec-2-enoyl-ACP hydro-lyase | 3-Hydroxyoctodecanoyl-ACP <=> trans-Octodec-2-enoyl-ACP + H2O | cytosol | 4.2.1.0 | CCX88835.1 | -
anteisopentadecanoyl-lipoteichoic acid synthesis (n=24), linked, unsubstituted | Diglucosyl-1,2 dianteisopentadecanoylglycerol + 24 CDPglycerol <=> Anteisopentadecanoyllipoteichoic acid (n=24), linked, unsubstituted + 24 CMP + 24 H+ | cytosol | 2.7.8.12 | CCX89034.1 or CCX89023.1 | -
9-methyl-3-oxo-decanoyl-ACP:NADP+ oxidoreductase | 9-methyl-3-oxo-decanoyl-ACP + NADPH + H+ <=> 9-methyl-3-hydroxy-decanoyl-ACP + NADP | cytosol | 1.1.1.0 | CCX89399.1 or CCX89405.1 | -
9-methyl-3-hydroxy-decanoyl-ACP hydro-lyase | 9-methyl-3-hydroxy-decanoyl-ACP <=> 9-methyl-trans-dec-2-enoyl-ACP + H2O | cytosol | 4.2.1.0 | CCX88835.1 | -
anteisoheptadecanoyl-lipoteichoic acid synthesis (n=24), linked, unsubstituted | Diglucosyl-1,2 dianteisoheptadecanoylglycerol + 24 CDPglycerol <=> Anteisoheptadecanoyllipoteichoic acid (n=24), linked, unsubstituted + 24 CMP + 24 H+ | cytosol | 2.7.8.12 | CCX89034.1 or CCX89023.1 | -
Lysophospholipase L2 (2-acylglycerophosphoethanolamine, n-C14:1) | 2-Acyl-sn-glycero-3-phosphoethanolamine tetradec-7-enoyl + H2O => H+ + Glycerophosphoethanolamine + tetradecenoate | cytosol | 3.1.1.5 | CCX85316.1 | -
FACOAL140(ISO) | fa1 + ATP + CoA => fa1coa + PPi + AMP | cytosol | 6.2.1.3 | CCX89459.1 or CCX89376.1 or CCX89396.1 | -
CDP-diacylglycerol synthetase (n-C16:0) | 1,2-dihexadecanoyl-sn-glycerol 3-phosphate + CTP => PPi + H+ + CDP-1,2-dihexadecanoylglycerol | cytosol | 2.7.7.41 | CCX86418.1 | -
PPTT | Isopentenyldiphosphate + pendp => PPi + H+ + all-trans-Hexaprenyl diphosphate | cytosol | 2.5.1.-, 2.5.1.33 | CCX88832.1 | -
trans-hexaprenyltranstransferase | Isopentenyldiphosphate + all-trans-Hexaprenyl diphosphate => all-trans-Heptaprenyl diphosphate + PPi + H+ | cytosol | 2.5.1.-, 2.5.1.30 | CCX88832.1 | -
rxn12008 | Isopentenyldiphosphate + all-trans-Heptaprenyl diphosphate => Farnesylfarnesylgeraniol + PPi + H+ | cytosol | 2.5.1.- | - | -
FACOAL170(ISO) | fa11 + ATP + CoA => fa11coa + PPi + AMP | cytosol | 6.2.1.3 | CCX89459.1 or CCX89376.1 or CCX89396.1 | -
isopentadecanoyl-lipoteichoic acid synthesis (n=24), linked, unsubstituted | Diglucosyl-1,2 diisopentadecanoylglycerol + 24 CDPglycerol <=> Isopentadecanoyllipoteichoic acid (n=24), linked, unsubstituted + 24 CMP + 24 H+ | cytosol | 2.7.8.12 | CCX89034.1 or CCX89023.1 | -
Lysophospholipase L1 (2-acylglycerophosphoethanolamine, n-C18:0) (periplasm) | H2O + H+ + L-2-Lysophosphatidylethanolamine => Glycerophosphoethanolamine + ocdca | cytosol | 3.1.1.5 | CCX85316.1 | -
FACOAL150(ISO) | fa3 + ATP + CoA => fa3coa + PPi + AMP | cytosol | 6.2.1.3 | CCX89459.1 or CCX89376.1 or CCX89396.1 | -
isopentadecanoyl-phosphatidate cytidylyltransferase | 1,2-diisopentadecanoyl-sn-glycerol 3-phosphate + CTP => PPi + H+ + CDP-1,2-diisopentadecanoylglycerol | cytosol | 2.7.7.41 | CCX86418.1 | -
Lysophospholipase L2 (2-acylglycerophosphotidate, n-C14:1) | 2-tetradec-7-enoyl-sn-glycerol 3-phosphate + H2O => 2 H+ + Glycerol-3-phosphate + tetradecenoate | cytosol | 3.1.1.5 | CCX85316.1 | -
murein D,D-endopeptidase (murein4px4px4p) (periplasm) | three disacharide linked murein units (tetrapeptide crosslinked tetrapeptide (A2pm->D-ala) & tetrapeptide corsslinked tetrapeptide (A2pm->D-ala)) (middle of chain) + H2O <=> three disacharide linked murein units (tetrapeptide crosslinked tetrapeptide (A2pm->D-ala), one uncrosslinked tetrapaptide) (middle of chain) | cytosol | - | CCX88874.1 or CCX88936.1 or CCX85950.1 or CCX86090.1 or CCX88695.1 or CCX89567.1 or CCX88879.1 | -
6-methyl-3-oxo-heptanoyl-ACP:NADP+ oxidoreductase | 6-methyl-3-oxo-heptanoyl-ACP + NADPH + H+ <=> 6-methyl-3-hydroxy-heptanoyl-ACP + NADP | cytosol | 1.1.1.0 | CCX89399.1 or CCX89405.1 | -
6-phospho-beta-D-glucosyl-(1->4)-D-glucose 6-phosphoglucohydrolase | cellobiose 6-phoshate + H2O => D-Glucose + D-glucose-6-phosphate | cytosol | 3.2.1.86 | CCX88618.1 or CCX86593.1 or CCX88619.1 or CCX86978.1 | -
Amylomaltase (maltohexaose) | Maltose + Maltohexaose <=> Maltoheptaose + D-Glucose | cytosol | 2.4.1.25 | CCX89345.1 or CCX89471.1 | -
myristoyl-lipoteichoic acid synthesis (n=24), linked, unsubstituted | Diglucosyl-1,2 dimyristoylglycerol + 24 CDPglycerol <=> Myristoyllipoteichoic acid (n=24), linked, unsubstituted + 24 CMP + 24 H+ | cytosol | 2.7.8.12 | CCX89034.1 or CCX89023.1 | -
Undecaprenyl-diphospho-N-acetylmuramoyl-(N-acetylglucosamine)- | ATP + NH3 + Undecaprenyl-diphospho-N-acetylmuramoyl--N-acetylglucosamine-L-ala-D-glu-meso-2-6-diaminopimeloyl-D-ala-D-ala => Undecaprenyl-diphospho-N-acetylmuramoyl-(N-acetylglucosamine)-L-alanyl-D-glutaminyl-meso-2,6-diaminopimeloyl-D-alanyl-D-alanine + ADP + Phosphate + H+ | cytosol | 6.3.1.2 | CCX89291.1 | -
CDP-glycerol:poly(glycerophosphate) glycerophosphotransferase | N-Acetyl-beta-D-mannosaminyl-1,4-N-acetyl-D- glucosaminyldiphosphoundecaprenol + 45 CDPglycerol <=> 45 CMP + 45 H+ + Prenol-45n teichoic acid | cytosol | 2.7.8.12 | CCX89034.1 or CCX89023.1 | -
Poly(glycerol-phosphate) alpha-glucosyltransferase | 45 UDP-glucose + Prenol-45n teichoic acid => 45 UDP + Prenol-45n teichoic acid-glucose substituted | cytosol | 2.4.1.52 | - | -
Maltodextrin phosphorylase (maltohexaose) | Phosphate + Maltohexaose <=> Glucose-1-phosphate + Maltopentaose | cytosol | - | CCX85756.1 or CCX89346.1 | -
Maltodextrin phosphorylase (maltopentaose) | Maltopentaose + Phosphate <=> Glucose-1-phosphate + Maltotetraose | cytosol | - | CCX85756.1 or CCX89346.1 | -
1,4-alpha-glucan-branching enzyme | Phosphate + Glycogen <=> Glucose-1-phosphate + glycogen(n-1) | cytosol | - | CCX85756.1 or CCX89346.1 | -
glycogen synthase (ADPGlc) | glycogen(n-1) + ADPglucose <=> Glycogen + ADP | cytosol | 2.4.1.21 | CCX89580.1 or CCX88432.1 | -
3-hydroxyacyl-[acyl-carrier-protein] dehydratase (n-C14:1) | (R)-3-hydroxy-cis-myristol-7-eoyl-[acyl-carrier protein] <=> trans-3-cis-7-myristoleoyl-[acyl-carrier protein] + H2O | cytosol | 4.2.1.61 | CCX88835.1 | -
8-methyl-3-oxo-decanoyl-ACP:NADP+ oxidoreductase | 8-methyl-3-oxo-decanoyl-ACP + NADPH + H+ <=> 8-methyl-3-hydroxy-decanoyl-ACP + NADP | cytosol | 1.1.1.0 | CCX89399.1 or CCX89405.1 | -
palmitoyl-lipoteichoic acid synthesis (n=24), linked, unsubstituted | Diglucosyl-1,2 dipalmitoylglycerol + 24 CDPglycerol <=> Palmitoyllipoteichoic acid (n=24), linked, unsubstituted + 24 CMP + 24 H+ | cytosol | 2.7.8.12 | CCX89034.1 or CCX89023.1 | -
4-methyl-3-oxo-hexanoyl-ACP:NADP+ oxidoreductase | 4-methyl-3-oxo-hexanoyl-ACP + NADPH + H+ <=> 4-methyl-3-hydroxy-hexanoyl-ACP + NADP | cytosol | 1.1.1.0 | CCX89399.1 or CCX89405.1 | -
4-amino-2-methyl-5-phosphomethylpyrimidine synthetase | H2O + NAD + AIR <=> NADH + 2 Formate + 4 H+ + 4-Amino-5-phosphomethyl-2-methylpyrimidine | cytosol | - | CCX89629.1 | -
isoheptadecanoyl-phosphatidate cytidylyltransferase | 1,2-diisoheptadecanoyl-sn-glycerol 3-phosphate + CTP => PPi + H+ + CDP-1,2-diisoheptadecanoylglycerol | cytosol | 2.7.7.41 | CCX86418.1 | -
10-methyl-3-oxo-dodecanoyl-ACP:NADP+ oxidoreductase | 10-methyl-3-oxo-dodecanoyl-ACP + NADPH + H+ <=> 10-methyl-3-hydroxy-dodecanoyl-ACP + NADP | cytosol | 1.1.1.0 | CCX89399.1 or CCX89405.1 | -
12-methyl-3-oxo-tridecanoyl-ACP:NADP+ oxidoreductase | 12-methyl-3-oxo-tridecanoyl-ACP + NADPH + H+ <=> 12-methyl-3-hydroxy-tridecanoyl-ACP + NADP | cytosol | 1.1.1.0 | CCX89399.1 or CCX89405.1 | -
polyphosphate kinase | ATP + PPi + H+ <=> ADP + Triphosphate | cytosol | 2.7.4.1 | CCX86803.1 | -
adenylate kinase (Inorganic triphosphate) | Triphosphate + AMP <=> ADP + PPi | cytosol | - | CCX89544.1 | -
(S)-2-Aceto-2-hydroxybutanoate pyruvate-lyase (carboxylating) | 2-Oxobutyrate + 2-Hydroxyethyl-ThPP <=> TPP + 2-Aceto-2-hydroxybutanoate | cytosol | 2.2.1.6 | CCX89307.1 and CCX88320.1 | -
rxn04132 | 5-Hydroxyisourate + H2O => CO2 + H+ + (R)-Allantoin | cytosol | - | - | -
rxn04133 | H2O + 5-Hydroxyisourate => Allantoin + CO2 + H+ | cytosol | - | - | -
RXN-13329 | Glyoxalate + NH3 => H2O + Iminoglycine | cytosol | - | - | -
O-Succinylbenzoyl-CoA 1,4-dihydroxy-2-naphthoate-lyase | Succinylbenzoyl-CoA => CoA + 1-4-Dihydroxy-2-naphthoate | cytosol | 4.1.3.36 | - | -
TECA4S | H2O + 30 UDP-glucose + 30 UDP-N-acetyl-D-galactosamine => 30 UDP + 30 H+ + 30 UMP + tcam | cytosol | - | - | -
stearoyl-UDP-glucosyltransferase (monoglucosyl) | 1,2-Diacyl-sn-glycerol dioctadecanoyl + UDP-glucose => Monoglucosyl-1,2 distearoylglycerol + UDP | cytosol | - | - | -
stearoyl-UDP-glucosyltransferase (diglucosyl) | UDP-glucose + Monoglucosyl-1,2 distearoylglycerol => UDP + Diglucosyl-1,2 distearoylglycerol | cytosol | - | - | -
stearoyl-lipoteichoic acid synthesis (n=24), linked, unsubstituted | Diglucosyl-1,2 distearoylglycerol + 24 CDPglycerol <=> Stearoyllipoteichoic acid (n=24), linked, unsubstituted + 24 CMP + 24 H+ | cytosol | 2.7.8.12 | CCX89034.1 or CCX89023.1 | -
stearoyl-lipoteichoic acid synthesis (n=24), linked, N-acetylglucosamine substituted | 24 UDP-N-acetylglucosamine + Stearoyllipoteichoic acid (n=24), linked, unsubstituted => 24 UDP + Stearoyllipoteichoic acid (n=24), linked, N-acetyl-D-glucosamine | cytosol | 2.7.8.- | - | -
stearoyl-lipoteichoic acid synthesis (n=24), linked, glucose substituted | 24 UDP-glucose + Stearoyllipoteichoic acid (n=24), linked, unsubstituted => 24 UDP + Stearoyllipoteichoic acid (n=24), linked, glucose substituted | cytosol | 2.4.1.52 | - | -
diacylglycerol kinase (n-C18:0) | ATP + 1,2-Diacyl-sn-glycerol dioctadecanoyl => ADP + 1,2-dioctadecanoyl-sn-glycerol 3-phosphate | cytosol | 2.7.1.107 | - | -
CDP-diacylglycerol synthetase (n-C18:0) | 1,2-dioctadecanoyl-sn-glycerol 3-phosphate + CTP => CDP-1,2-dioctadecanoylglycerol + PPi + H+ | cytosol | 2.7.7.41 | CCX86418.1 | -
Adenosine 3',5'-bisphosphate 3'-phosphohydrolase | H2O + Adenosine 3-5-bisphosphate => Phosphate + AMP | cytosol | 3.1.3.7 | - | -
riboflavin synthase alpha chain | 5-Amino-6--5-phosphoribitylaminouracil + 4--1-D-Ribitylamino-5-aminouracil => Phosphate + 2 6-7-Dimethyl-8--1-D-ribityllumazine | cytosol | - | - | -
CYSTATHIONASE-RXN | H2O + (2R)-2-azaniumyl-4-{[(2R)-2-azaniumyl-2-carboxylatoethyl]sulfanyl}butanoate => L-Cysteine + L-Homoserine | cytosol | - | - | -
4-amino-2-methyl-5-phosphomethylpyrimidine synthetase | H2O + AIR => 2 Formate + 4 H+ + 4-Amino-5-phosphomethyl-2-methylpyrimidine | cytosol | - | - | -
RXN-7678 | Chlorophyll b + NADP => 7(1)-Hydroxychlorophyll a + NADPH + O2 | cytosol | - | - | -
biotin-carboxyl-carrier-protein:carbon-dioxide ligase (ADP-forming) | H2CO3 + Holo-[carboxylase] + ATP => Carboxybiotin-carboxyl-carrier protein + ADP + Phosphate + H+ | cytosol | 6.3.4.14 | CCX88997.1 | -
Acetyl-CoA:carbon-dioxide ligase (ADP-forming) | Acetyl-CoA + Carboxybiotin-carboxyl-carrier protein => Malonyl-CoA + Holo-[carboxylase] | cytosol | 6.4.1.2 | (CCX86163.1 or CCX86316.1 or CCX87868.1) and (CCX86163.1 or CCX86316.1 or CCX87868.1) | -
UTP:pyruvate 2-O-phosphotransferase | UTP + Pyruvate => UDP + Phosphoenolpyruvate + H+ | cytosol | 2.7.1.40 | CCX86173.1 | -
pyruvate ferredoxin oxidoreductase | Reducedferredoxin + CO2 + Acetyl-CoA + H+ <=> Oxidizedferredoxin + CoA + Pyruvate | cytosol | 1.2.7.1 | CCX85885.1 or CCX85886.1 or CCX85884.1 or CCX85887.1 | -
CTP:pyruvate 2-O-phosphotransferase | Pyruvate + CTP => Phosphoenolpyruvate + H+ + CDP | cytosol | 2.7.1.40 | CCX86173.1 | -
pyruvate carboxylase | H2O + ATP + CO2 + Pyruvate => ADP + Phosphate + Oxaloacetate + 2 H+ | cytosol | - | - | -
3-(indol-3-yl)pyruvate:ferredoxin oxidoreductase (decarboxylating,CoA-indole-acetylating) | Indolepyruvate + CoA + Oxidizedferredoxin <=> S-2-(Indol-3-yl)acetyl-CoA + CO2 + Reducedferredoxin | cytosol | 1.2.7.8 | CCX89123.1 or CCX88633.1 or CCX89122.1 or CCX88632.1 | -